Glycolysis / Gluconeogenesis in Bacteroides fragilis YCH46
Subsystem of KBase model GCF_000009925.1, a genome-scale metabolic model of Bacteroides fragilis YCH46. It holds 14 reactions and 19 genes.
The model file names no subsystems; reactions are grouped by the subsystem or pathway that their identifiers have in BiGG, VMH, KEGG or MetaCyc, so a group may be only a fragment of its pathway.

reaction | equation | compartment | EC | gene rule | PMID
rxn00247_c0: ATP:oxaloacetate carboxy-lyase (transphosphorylating;phosphoenolpyruvate-forming) | ATP + Oxaloacetate => ADP + CO2 + Phosphoenolpyruvate | cytosol | 4.1.1.49 | BF4446 | -
rxn00148_c0: ATP:pyruvate 2-O-phosphotransferase | ATP + Pyruvate <=> ADP + Phosphoenolpyruvate + H+ | cytosol | 2.7.1.40 | BF4482 | -
rxn00459_c0: 2-phospho-D-glycerate hydro-lyase (phosphoenolpyruvate-forming) | 2-Phospho-D-glycerate <=> H2O + Phosphoenolpyruvate | cytosol | 4.2.1.11 | BF1188 | -
rxn00781_c0: D-Glyceraldehyde-3-phosphate:NAD+ oxidoreductase(phosphorylating) | NAD + Phosphate + Glyceraldehyde3-phosphate <=> NADH + H+ + 1,3-Bisphospho-D-glycerate | cytosol | 1.2.1.12, 1.2.1.59 | BF0967 | -
rxn01100_c0: ATP:3-phospho-D-glycerate 1-phosphotransferase | ATP + 3-Phosphoglycerate <=> ADP + 1,3-Bisphospho-D-glycerate | cytosol | 2.7.2.3 | BF3269 | -
rxn00747_c0: D-glyceraldehyde-3-phosphate aldose-ketose-isomerase | Glyceraldehyde3-phosphate <=> Glycerone-phosphate | cytosol | 5.3.1.1 | BF3956 | -
rxn01871_c0: acetyl-CoA:enzyme N6-(dihydrolipoyl)lysine S-acetyltransferase | Acetyl-CoA + Dihydrolipoamide <=> CoA + S-Acetyldihydrolipoamide | cytosol | 2.3.1.12 | BF1621 | -
rxn01106_c0: 2-Phospho-D-glycerate 2,3-phosphomutase | 2-Phospho-D-glycerate <=> 3-Phosphoglycerate | cytosol | 5.4.2.1, 5.4.2.11, 5.4.2.12 | (BF2222 and BF3252) or BF0292 | -
rxn00543_c0: Ethanol:NAD+ oxidoreductase | NAD + Ethanol <=> NADH + H+ + Acetaldehyde | cytosol | 1.1.1.1, 1.1.1.71 | BF2576 | -
rxn01977_c0: alpha-D-Glucose 6-phosphate ketol-isomerase | D-glucose-6-phosphate <=> beta-D-Glucose 6-phosphate | cytosol | 5.1.3.15, 5.3.1.9 | BF3812 | -
rxn02380_c0: beta-D-Glucose 6-phosphate ketol-isomerase | beta-D-Glucose 6-phosphate <=> D-fructose-6-phosphate | cytosol | 5.3.1.9 | BF3812 | -
rxn01169_c0: ATP:beta-D-glucose 6-phosphotransferase | ATP + beta-D-Glucose <=> ADP + H+ + beta-D-Glucose 6-phosphate | cytosol | 2.7.1.1, 2.7.1.2 | BF0562 or BF2523 | -
rxn00011_c0: pyruvate:thiamin diphosphate acetaldehydetransferase (decarboxylating) | Pyruvate + TPP + H+ => CO2 + 2-Hydroxyethyl-ThPP | cytosol | 1.2.4.1, 2.2.1.6, 4.1.1.1 | BF3762 and BF3761 | -
rxn01171_c0: D-glucose 1-epimerase | D-Glucose <=> beta-D-Glucose | cytosol | 5.1.3.3 | BF4385 and BF0352 and BF1655 | -